AGORA2 Helicobacter pylori HP116Bi: Sulfur metabolism
Organism: Helicobacter pylori HP116Bi
4 reactions and 5 genes.
Reactions are grouped by the subsystem they have in other AGORA2 strains.

1. thiol-containing-reductant:hydroperoxide oxidoreductase (H2O2OR)
   2 Aryl thiol + Hydroperoxide <=> H2O + alcohol + Oxidized thiol-containing reductant (R-S-S-R)  (cytoplasm)
   Genes: WP_001981567.1

2. 2-mercaptoethanesulfonate,acetoacetate:NADP+ oxidoreductase (MESAAOR)
   Acetoacetate + Coenzyme M + NADP+ <=> CO2 + NADPH + 2-(2-Oxopropylthio)ethanesulfonate  (cytoplasm)
   Genes: WP_001981281.1

3. Thioredoxin reductase (EC 1.8.1.9) (TRDRr)
   H+ + NADPH + Oxidized thioredoxin <=> NADP+ + Reduced thioredoxin  (cytoplasm)
   Genes: HMPREF1437_RS06025
   MetaNetX MNXR84310

4. Thiosulfate thiol sulfurtransferase (TSULST)
   2 Reduced glutathione + thiosulfate(2-) <=> Oxidized glutathione + Hydrogen sulfide + Sulfite  (cytoplasm)
   Genes: HMPREF1437_RS06980 or HMPREF1437_RS08110
   MetaNetX MNXR84885

Genes: WP_001981567.1, WP_001981281.1, HMPREF1437_RS06025, HMPREF1437_RS06980, HMPREF1437_RS08110